One subsystem of AGORA2 Helicobacter pylori Hp P 4, a genome-scale metabolic model of Helicobacter pylori Hp P 4, version 2.01: 10 reactions and 18 genes.
Reactions are grouped by the subsystem they have in other AGORA2 strains.

- Acetyl-CoA + Carboxybiotin-carboxyl-carrier protein -> Holocarboxylase (biotin covalent bound to Lys residue of apoC) + Malonyl-CoA in the cytoplasm. Acetyl-CoA:carbon-dioxide ligase (ADP-forming) (EC 6.4.1.2), encoded by AYS44_RS03600 and AYS44_RS06345.
- Acetate + ATP <-> Acetyl phosphate + ADP in the cytoplasm. acetate kinase (EC 2.7.2.1), encoded by AYS44_RS06105 or WP_000404805.1.
- Acetyl-CoA + hydrogenphosphate <-> Acetyl phosphate + Coenzyme A in the cytoplasm. phosphotransacetylase (EC 2.3.1.8), encoded by WP_001191493.1 or AYS44_RS06110.
- Acyl coenzyme A + Water <-> R total + Coenzyme A + 2 proton in the cytoplasm. Acyl-CoA hydrolase, encoded by AYS44_RS06030.
- (R)-Acetoin <-> (S)-Acetoin in the cytoplasm. (R)-Acetoin racemase, encoded by WP_000861431.1 or AYS44_RS00610.
- Nicotinamide adenine dinucleotide + (S)-2-Hydroxyglutarate <-> 2-Oxoglutarate + proton + Nicotinamide adenine dinucleotide - reduced in the cytoplasm. (S)-alpha-hydroxyglutarate dehydrogenase, encoded by WP_000285099.1.
- D-Glyceraldehyde + proton + Nicotinamide adenine dinucleotide - reduced <-> Glycerol + Nicotinamide adenine dinucleotide in the cytoplasm. alcohol dehydrogenase (glycerol) (EC 1.1.1.1), encoded by AYS44_RS00540 or AYS44_RS05090.
- Water + (R)-S-lactoylglutathionate(1-) -> Reduced glutathione + proton + D-lactate in the cytoplasm. Hydroxyacylglutathione Hydrolase (EC 3.1.2.6), encoded by AYS44_RS05665.
- Acetyl-CoA + Carbon dioxide + Reduced ferredoxin <-> Coenzyme A + Oxidized ferredoxin + proton + Pyruvate in the cytoplasm. Pyruvate-flavodoxin oxidoreductase (EC 1.2.7.-) (EC 1.2.7.1), encoded by AYS44_RS05065 or AYS44_RS05050 or AYS44_RS05055 or AYS44_RS05060.
- 2-Oxobutanoate + proton + Pyruvate -> (S)-2-Aceto-2-hydroxybutanoate + Carbon dioxide in the cytoplasm. 2-aceto-2-hydroxybutanoate synthase (EC 2.2.1.6), encoded by WP_001232604.1.

Subsystem: Pyruvate metabolism